Cardiolipin Biosynthesis CL(10:0/15:0/18:1(9Z)/25:1(11Z)) (SMP0004052, PW004850)

Organism: Saccharomyces cerevisiae
Category: Metabolite Pathway / Metabolic

Description:
The biosynthesis of cardiolipin (CL) begins in the endoplasmic reticulum. Glycerone phosphate interacts with an NADPH resulting in the release of NADP and glycerol 3-phosphate. Glycerol 3-phosphate reacts with glycerol-3-phosphate O-acyltransferase resulting in the release of 1-acyl-sn-glycerol 3-phosphate (lysophosphatidic acid or LysoPA). The resulting compound reacts with an acyl-CoA via lysophosphatidate acyltransferase, resulting in the release of a phosphatidic acid (PA or 1,2-diacyl-sn-glycerol 3-phosphate). Phosphatidic acid is transported to the mitochondrial outer membrane. Once in, it gets transported into the mitochondrial inner membrane. The phosphatidic acid reacts with cytidine triphosphate through a phosphatidate cytidyltransferase resulting in the release of a CDP-diacylglycerol (CDP-DG). The resulting compound reacts with a glycerol 3-phosphate through a CDP-diacylglycerol-glycerol-3-phosphate 3-phosphatidyltransferase resulting in the release of cytidine monophosphate and phosphatidylglycerophosphate (PGP). PGP reacts with phosphatidylglycerophosphatase GEP4 resulting in the release of phosphatidylglycerol (PG). PG reacts with a CDP-DG through a cardiolipin synthase resulting in the release of CL and cytidine monophosphate. Cardiolipin remodelling begins with the removal of an acyl chain to form 1-monolysocardiolipin (1-MLCL) via the lipase Cld1p. This is followed by the enzyme Taz1p transferring an acyl chain from a phospholipid (e.g. phosphatidylcholine) to reform cardiolipin.

Steps:
1. Hydrogen Ion + Glycerone phosphate + NADPH => NADP + Glycerol 3-phosphate
2. (2E)-Hexadecenoyl-CoA + Glycerol 3-phosphate => Coenzyme A + 1-palmitoylglycerol 3-phosphate; enzyme: Glycerol-3-phosphate O-acyltransferase (GPT2, SCT1)
3. Palmityl-CoA + 1-palmitoylglycerol 3-phosphate => Coenzyme A + PA(10:0/15:0); enzyme: oleoyl-CoA: lysophosphatidate acyltransferase (LOA1, ALE1, TGL4, SLC1, TGL5)
4. Transport: PA(10:0/15:0) [Endoplasmic Reticulum] => PA(10:0/15:0) [Mitochondrial Outer Membrane]; transporter: ERMES COMPLEX (MMM1, MDM12, MDM10, MDM34)
5. Transport: PA(10:0/15:0) [Mitochondrial Outer Membrane] => PA(10:0/15:0) [Inner Membrane]; transporter: Ups1/Mdm35p heterodimer (UPS1, MDM35)
6. PA(10:0/15:0) + Cytidine triphosphate + Hydrogen Ion => CDP-DG(10:0/15:0) + Pyrophosphate; enzyme: Phosphatidate cytidylyltransferase (CDS1, TAM41); EC 2.7.7.41
7. CDP-DG(10:0/15:0) + Glycerol 3-phosphate => Cytidine monophosphate + PGP(16:0/16:0) + Hydrogen Ion; enzyme: CDP-diacylglycerol--glycerol-3-phosphate 3-phosphatidyltransferase (PGS1); EC 2.7.8.5
8. Water + PGP(16:0/16:0) => PG(16:0/16:0) + Phosphate; enzyme: Phosphatidylglycerophosphatase GEP4, mitochondrial (GEP4); EC 3.1.3.27
9. PG(16:0/16:0) + CDP-DG(18:1(9Z)/25:1(11Z)) => Cytidine monophosphate + Hydrogen Ion + CL(10:0/15:0/18:1(9Z)/25:1(11Z)); enzyme: Cardiolipin synthase (CMP-forming) (CRD1); EC 2.7.8.41
10. CL(10:0/15:0/18:1(9Z)/25:1(11Z)) => CL(10:0/15:0/18:1(9Z)/25:1(11Z)) (the change is not specified)
11. CL(10:0/15:0/18:1(9Z)/25:1(11Z)) => 1-MLCL(0:0/10:0/15:0/18:1(9Z)); enzyme: lipase Cldp1 (CENPK1137D_3078)
12. 1-MLCL(0:0/10:0/15:0/18:1(9Z)) => 2-MLCL(10:0/15:0/18:1(9Z)/0:0)
13. 2-MLCL(10:0/15:0/18:1(9Z)/0:0) => 2-MLCL(10:0/15:0/18:1(9Z)/0:0) (the change is not specified)
14. 2-MLCL(10:0/15:0/18:1(9Z)/0:0) => CL(10:0/15:0/18:1(9Z)/25:1(11Z)); enzyme: transacylase Taz1p (CENPK1137D_1833)

Proteins:
Glycerol-3-phosphate O-acyltransferase 2 (GPT2, P36148); Glycerol-3-phosphate O-acyltransferase 1 (SCT1, P32784); acyl-CoA:lyso-phospholipid acyltransferase (ALE1, Q08548); Probable 1-acyl-sn-glycerol-3-phosphate acyltransferase (SLC1, P33333); Lipase 4 (TGL4, P36165); Lysophosphatidic acid:oleoyl-CoA acyltransferase 1 (LOA1, Q06508); Lipase 5 (TGL5, Q12043); CDP-diacylglycerol--glycerol-3-phosphate 3-phosphatidyltransferase (PGS1, P25578); Phosphatidate cytidylyltransferase, mitochondrial (TAM41, P53230); Phosphatidylglycerophosphatase GEP4, mitochondrial (GEP4, P38812); Protein UPS1, mitochondrial (UPS1, Q05776); Mitochondrial distribution and morphology protein 34 (MDM34, P53083); Phosphatidate cytidylyltransferase (CDS1, P38221); Mitochondrial distribution and morphology protein 35 (MDM35, O60200); Maintenance of mitochondrial morphology protein 1 (MMM1, P41800); Mitochondrial distribution and morphology protein 10 (MDM10, P18409); Mitochondrial distribution and morphology protein 12 (MDM12, Q92328); Cardiolipin synthase (CMP-forming) (CRD1, Q07560); lipase Cldp1 (CENPK1137D_3078, N1P9W4); transacylase Taz1p (CENPK1137D_1833, N1NWI7)

Metabolites:
(2E)-Hexadecenoyl-CoA; 1-MLCL(0:0/10:0/15:0/18:1(9Z)); 1-palmitoylglycerol 3-phosphate; 2-MLCL(10:0/15:0/18:1(9Z)/0:0); CDP-DG(10:0/15:0); CDP-DG(18:1(9Z)/25:1(11Z)); CL(10:0/15:0/18:1(9Z)/25:1(11Z)); Coenzyme A; Cytidine monophosphate; Cytidine triphosphate; Glycerol 3-phosphate; Glycerone phosphate; Hydrogen Ion; NADP; NADPH; PA(10:0/15:0); PG(16:0/16:0); PGP(16:0/16:0); Palmityl-CoA; Phosphate; Pyrophosphate; Water

References:
PMID 8196651, PMID 7961476, PMID 15210723, PMID 7476212, PMID 8789261, PMID 9169874, PMID 11544256, PMID 8196765, PMID 24374639, PMID 7608137, PMID 1332308, PMID 8972579, PMID 8203164